L-serine biosynthesis in Pseudomonas putida KT2440
Subsystem of RA9 (SystemsBioinformatics/pub-data), a genome-scale metabolic model of Pseudomonas putida KT2440. It holds 3 reactions and 3 genes.

reaction | equation | compartment | EC | gene rule | PMID
RXN0-5114: 3-phosphoserine phosphatase;3-phospho-L-serine phosphatase;L-3-phosphoserine phosphatase | 3-phospho-L-serine + H2O → phosphate + L-serine | system | 3.1.3.3 | PP_4909 | -
PSERTRANSAM-RXN: phosphoserine aminotransferase;3-phosphoserine aminotransferase | 2-oxoglutarate + 3-phospho-L-serine ⇌ 3-phospho-hydroxypyruvate + L-glutamate | system | 2.6.1.52 | PP_1768 | -
PGLYCDEHYDROG-RXN: 3-phosphoglycerate dehydrogenase;D-3-phosphoglycerate dehydrogenase | 3-phospho-D-glycerate + NAD+ ⇌ 3-phospho-hydroxypyruvate + NADH + H+ | system | 1.1.1.95 | PP_5155 | -

Genes: PP_4909, PP_1768, PP_5155